ethanol degradation IV in an organism or community that the file does not name
Subsystem of output_orthofinder_from_IAI1 (PaulineGHG/aucomana), a genome-scale metabolic model of an organism or community that the file does not name. It holds 3 reactions and 4 genes.

- ethanol + hydrogen peroxide -> 2 H2O + acetaldehyde in the cytosol. hydroperoxidase HPII(III) (catalase), encoded by (EcHS_A1813) or (EcHS_A4176).
- acetaldehyde + H2O + NAD+ -> NADH + 2 H+ + acetate in the cytosol. gamma-Glu-gamma-aminobutyraldehyde dehydrogenase, NAD(P)H-dependent, encoded by EcHS_A1415.
- coenzyme A + ATP + acetate -> acetyl-CoA + diphosphate + AMP in the cytosol. acetyl-CoA synthetase, encoded by EcHS_A4314.